One subsystem of KBase model GCF_000304735.1, a genome-scale metabolic model of Borreliella afzelii HLJ01: 5 reactions and 4 genes.
The model file names no subsystems; reactions are grouped by the subsystem or pathway that their identifiers have in BiGG, VMH, KEGG or MetaCyc, so a group may be only a fragment of its pathway.

reaction | equation | compartment | EC | gene rule | PMID
phosphate-transporting ATPase | H2O [cytosol] + ATP [cytosol] + Phosphate [extracellular space] <=> ADP [cytosol] + 2 Phosphate [cytosol] + H+ [cytosol] | several | 3.6.3.27, 3.A.1.7.-, 7.3.2.1 | BAFHLJ01_RS01060 and BAFHLJ01_RS01070 and BAFHLJ01_RS01065 and BAFHLJ01_RS01075 | -
ATP phosphohydrolase (ferric-ion-transporting) | H2O [cytosol] + ATP [cytosol] + fe3 [extracellular space] => ADP [cytosol] + Phosphate [cytosol] + H+ [cytosol] + fe3 [cytosol] | several | 3.6.3.30, 7.2.2.e | - | -
copper uptake | Cu2+ [extracellular space] => Cu2+ [cytosol] | several | - | - | -
Zn2+-exporting ATPase | ADP [cytosol] + Phosphate [cytosol] + Zn2+ [extracellular space] + H+ [cytosol] => H2O [cytosol] + ATP [cytosol] + Zn2+ [cytosol] | several | 3.6.3.5, 7.2.2.j | - | -
Hydrogen sulfide oxidation | Sulfate + H+ => 2 O2 + H2S | cytosol | - | - | -

Subsystem: Inorganic Ion Transport and Metabolism